Path2Models BMID000000140949: Biosynthesis of siderophore group nonribosomal peptides
Organism: Anaerolinea thermophila (strain DSM 14523 / JCM 11388 / NBRC 100420 / UNI-1)
3 reactions and 2 genes.
The model assigns no subsystems; reactions are grouped by the KEGG pathway of their KEGG reaction, so a group may be only a fragment of its pathway. Arrows are two-way because the pipeline did not curate directions.

- H(+) + NADH(2-) + 2,3-dihydroxybenzoate ⇌ 2,3-dihydroxy-2,3-dihydrobenzoate + NAD(+) in the intracellular. 2,3-dihydro-2,3-dihydroxybenzoate:NAD+ oxidoreductase (EC 1.3.1.28), no gene assigned.
- H2O + isochorismate(2-) ⇌ 2,3-dihydroxy-2,3-dihydrobenzoate + pyruvate in the intracellular. Isochorismate pyruvate-hydrolase (EC 3.3.2.1), encoded by MetaCyc_GH0F_1385_MONOMER.
- chorismate(2-) ⇌ isochorismate(2-) in the intracellular. chorismate hydroxymutase (EC 5.4.4.2, 5.4.99.6), encoded by MetaCyc_GH0F_606_MONOMER.

Genes: MetaCyc_GH0F_606_MONOMER, MetaCyc_GH0F_1385_MONOMER